SRR9220281.asm1 (Gibbons-Lab/2021_microbiome_course_data): Carbohydrate Metabolism
Organism: an organism or community that the file does not name
10 reactions and 8 genes.
The model file names no subsystems; reactions are grouped by the subsystem or pathway that their identifiers have in BiGG, VMH, KEGG or MetaCyc, so a group may be only a fragment of its pathway.

reaction | equation | compartment | EC | gene rule | PMID
6PGALSZ_1: 6-phospho-beta-galactosidase | H2O + Lactose-6-phosphate <=> D-Galactose 6-phosphate + Beta-D-Glucose | cytosol | - | k141_17_9 | -
GLCBPP: ATP D-glucose 6-phosphotransferase | ATP + Beta-D-Glucose => ADP + Beta D glucose 6 phosphate + H+ | cytosol | - | k141_17_78 | -
AB6PGH_1: Arbutin 6-phosphate glucohydrolase | Arbutin 6-phosphate + H2O => Beta D glucose 6 phosphate + Hydroquinone | cytosol | - | k141_32_3 | -
AMANK_1: N-acetyl-D-mannosamine kinase | N-Acetyl-D-mannosamine + ATP => N-Acetyl-D-mannosamine 6-phosphate + ADP + H+ | cytosol | - | k141_17_77 | -
GNK_1: Gluconokinase | ATP + D-Gluconate => 6-Phospho-D-gluconate + ADP + H+ | cytosol | - | - | -
GalMr: Aldose 1-epimerase | Alpha D-glucose <=> D-Glucose | cytosol | 5.1.3.3 | k141_35_4 | -
HEX1_1: Hexokinase (D-glucose:ATP) | ATP + D-Glucose => ADP + D-Glucose 6-phosphate + H+ | cytosol | - | k141_17_78 | -
HEX7_1: Hexokinase (D-fructose:ATP) | ATP + D-Fructose => ADP + D-Fructose 6-phosphate + H+ | cytosol | - | k141_26_72 | -
NADS1_1: NAD synthase (nh3) | ATP + Deamino-NAD+ + Ammonium => AMP + NAD+ + Diphosphate + H+ | cytosol | - | k141_16_52 | -
T6PK: Tagatose-6-phosphate kinase | ATP + D-Tagatose 6-phosphate => ADP + D-Tagatose 1,6-biphosphate + H+ | cytosol | - | k141_57_83 | -

Genes: k141_17_9, k141_32_3, k141_17_77, k141_17_78, k141_35_4, k141_26_72, k141_16_52, k141_57_83